# Metabolic pathways - Lactiplantibacillus plantarum JDM1 (part 1 of 5)
KEGG pathway lpj01100
Organism: Lactiplantibacillus plantarum JDM1 (Prokaryotes > Bacteria > Bacilli > Lactiplantibacillus)
Derived from the reference map by orthology, which does not show that the pathway is active here.
Class: Pathway map

## Fatty acid biosynthesis, elongation (module M00083, complete in this genome)
1) Acetyl-[acyl-carrier protein] + Malonyl-[acyl-carrier protein] <=> Acetoacetyl-[acp]. Acetyl-[acyl-carrier protein] + Malonyl-[acyl-carrier protein] <=> Acetoacetyl-[acp] + CO2 + Acyl-carrier protein (R04355, EC 2.3.1.179). Catalysed by 3-oxoacyl-[acyl-carrier-protein] synthase II: fabF (JDM1_1408).
2) Acetoacetyl-[acp] <=> (3R)-3-Hydroxybutanoyl-[acyl-carrier protein]. (3R)-3-Hydroxybutanoyl-[acyl-carrier protein] + NADP+ <=> Acetoacetyl-[acp] + NADPH + H+ (R04533, EC 1.1.1.100). Catalysed by 3-oxoacyl-[acyl-carrier protein] reductase: fabG1 (JDM1_1407), fabG (JDM1_2218).
3) (3R)-3-Hydroxybutanoyl-[acyl-carrier protein] <=> But-2-enoyl-[acyl-carrier protein]. (3R)-3-Hydroxybutanoyl-[acyl-carrier protein] <=> But-2-enoyl-[acyl-carrier protein] + H2O (R04428, EC 4.2.1.59). Catalysed by 3-hydroxyacyl-[acyl-carrier-protein] dehydratase: fabZ1 (JDM1_1403), fabZ2 (JDM1_1410).
4) But-2-enoyl-[acyl-carrier protein] <=> Butyryl-[acp]. Butyryl-[acp] + NAD+ <=> But-2-enoyl-[acyl-carrier protein] + NADH + H+ (R04429, EC 1.3.1.9). Catalysed by enoyl-[acyl-carrier protein] reductase I: fabI (JDM1_1414); enoyl-[acyl-carrier protein] reductase II: JDM1_0759. Alternatively: Butyryl-[acp] + NADP+ <=> But-2-enoyl-[acyl-carrier protein] + NADPH + H+ (R04430, EC 1.3.1.10). Catalysed by enoyl-[acyl-carrier protein] reductase I: fabI.
5) Butyryl-[acp] + Malonyl-[acyl-carrier protein] <=> 3-Oxohexanoyl-[acp]. Butyryl-[acp] + Malonyl-[acyl-carrier protein] <=> 3-Oxohexanoyl-[acp] + CO2 + Acyl-carrier protein (R04952, EC 2.3.1.179). Catalysed by 3-oxoacyl-[acyl-carrier-protein] synthase II: fabF.
6) 3-Oxohexanoyl-[acp] <=> (3R)-3-Hydroxyhexanoyl-[acyl-carrier protein]. (3R)-3-Hydroxyhexanoyl-[acyl-carrier protein] + NADP+ <=> 3-Oxohexanoyl-[acp] + NADPH + H+ (R04953, EC 1.1.1.100). Catalysed by 3-oxoacyl-[acyl-carrier protein] reductase: fabG1, fabG.
7) (3R)-3-Hydroxyhexanoyl-[acyl-carrier protein] <=> trans-Hex-2-enoyl-[acp]. (3R)-3-Hydroxyhexanoyl-[acyl-carrier protein] <=> trans-Hex-2-enoyl-[acp] + H2O (R04954, EC 4.2.1.59). Catalysed by 3-hydroxyacyl-[acyl-carrier-protein] dehydratase: fabZ1, fabZ2.
8) trans-Hex-2-enoyl-[acp] <=> Hexanoyl-[acp]. Hexanoyl-[acp] + NAD+ <=> trans-Hex-2-enoyl-[acp] + NADH + H+ (R04955, EC 1.3.1.9). Catalysed by enoyl-[acyl-carrier protein] reductase I: fabI; enoyl-[acyl-carrier protein] reductase II: JDM1_0759. Alternatively: Hexanoyl-[acp] + NADP+ <=> trans-Hex-2-enoyl-[acp] + NADPH + H+ (R04956, EC 1.3.1.10). Catalysed by enoyl-[acyl-carrier protein] reductase I: fabI.
9) Hexanoyl-[acp] + Malonyl-[acyl-carrier protein] <=> 3-Oxooctanoyl-[acp]. Hexanoyl-[acp] + Malonyl-[acyl-carrier protein] <=> 3-Oxooctanoyl-[acp] + CO2 + Acyl-carrier protein (R04957, EC 2.3.1.179). Catalysed by 3-oxoacyl-[acyl-carrier-protein] synthase II: fabF.
10) 3-Oxooctanoyl-[acp] <=> (3R)-3-Hydroxyoctanoyl-[acyl-carrier protein]. (3R)-3-Hydroxyoctanoyl-[acyl-carrier protein] + NADP+ <=> 3-Oxooctanoyl-[acp] + NADPH + H+ (R04536, EC 1.1.1.100). Catalysed by 3-oxoacyl-[acyl-carrier protein] reductase: fabG1, fabG.
11) (3R)-3-Hydroxyoctanoyl-[acyl-carrier protein] <=> trans-Oct-2-enoyl-[acp]. (3R)-3-Hydroxyoctanoyl-[acyl-carrier protein] <=> trans-Oct-2-enoyl-[acp] + H2O (R04537, EC 4.2.1.59). Catalysed by 3-hydroxyacyl-[acyl-carrier-protein] dehydratase: fabZ1, fabZ2.
12) trans-Oct-2-enoyl-[acp] <=> Octanoyl-[acp]. Octanoyl-[acp] + NAD+ <=> trans-Oct-2-enoyl-[acp] + NADH + H+ (R04958, EC 1.3.1.9). Catalysed by enoyl-[acyl-carrier protein] reductase I: fabI; enoyl-[acyl-carrier protein] reductase II: JDM1_0759. Alternatively: Octanoyl-[acp] + NADP+ <=> trans-Oct-2-enoyl-[acp] + NADPH + H+ (R04959, EC 1.3.1.10). Catalysed by enoyl-[acyl-carrier protein] reductase I: fabI.
13) Octanoyl-[acp] + Malonyl-[acyl-carrier protein] <=> 3-Oxodecanoyl-[acp]. Octanoyl-[acp] + Malonyl-[acyl-carrier protein] <=> 3-Oxodecanoyl-[acp] + CO2 + Acyl-carrier protein (R04960, EC 2.3.1.179). Catalysed by 3-oxoacyl-[acyl-carrier-protein] synthase II: fabF.
14) 3-Oxodecanoyl-[acp] <=> (3R)-3-Hydroxydecanoyl-[acyl-carrier protein]. (3R)-3-Hydroxydecanoyl-[acyl-carrier protein] + NADP+ <=> 3-Oxodecanoyl-[acp] + NADPH (R04534, EC 1.1.1.100). Catalysed by 3-oxoacyl-[acyl-carrier protein] reductase: fabG1, fabG.
15) (3R)-3-Hydroxydecanoyl-[acyl-carrier protein] <=> trans-Dec-2-enoyl-[acp]. (3R)-3-Hydroxydecanoyl-[acyl-carrier protein] <=> trans-Dec-2-enoyl-[acp] + H2O (R04535, EC 4.2.1.59). Catalysed by 3-hydroxyacyl-[acyl-carrier-protein] dehydratase: fabZ1, fabZ2.
16) trans-Dec-2-enoyl-[acp] <=> Decanoyl-[acp]. Decanoyl-[acp] + NAD+ <=> trans-Dec-2-enoyl-[acp] + NADH + H+ (R04961, EC 1.3.1.9). Catalysed by enoyl-[acyl-carrier protein] reductase I: fabI; enoyl-[acyl-carrier protein] reductase II: JDM1_0759. Alternatively: Decanoyl-[acp] + NADP+ <=> trans-Dec-2-enoyl-[acp] + NADPH + H+ (R04962, EC 1.3.1.10). Catalysed by enoyl-[acyl-carrier protein] reductase I: fabI.
17) Decanoyl-[acp] + Malonyl-[acyl-carrier protein] <=> 3-Oxododecanoyl-[acp]. Decanoyl-[acp] + Malonyl-[acyl-carrier protein] <=> 3-Oxododecanoyl-[acp] + CO2 + Acyl-carrier protein (R04963, EC 2.3.1.179). Catalysed by 3-oxoacyl-[acyl-carrier-protein] synthase II: fabF.
18) 3-Oxododecanoyl-[acp] <=> (3R)-3-Hydroxydodecanoyl-[acyl-carrier protein]. (3R)-3-Hydroxydodecanoyl-[acyl-carrier protein] + NADP+ <=> 3-Oxododecanoyl-[acp] + NADPH + H+ (R04964, EC 1.1.1.100). Catalysed by 3-oxoacyl-[acyl-carrier protein] reductase: fabG1, fabG.
19) (3R)-3-Hydroxydodecanoyl-[acyl-carrier protein] <=> trans-Dodec-2-enoyl-[acp]. (3R)-3-Hydroxydodecanoyl-[acyl-carrier protein] <=> trans-Dodec-2-enoyl-[acp] + H2O (R04965, EC 4.2.1.59). Catalysed by 3-hydroxyacyl-[acyl-carrier-protein] dehydratase: fabZ1, fabZ2.
20) trans-Dodec-2-enoyl-[acp] <=> Dodecanoyl-[acyl-carrier protein]. Dodecanoyl-[acyl-carrier protein] + NAD+ <=> trans-Dodec-2-enoyl-[acp] + NADH + H+ (R04724, EC 1.3.1.9). Catalysed by enoyl-[acyl-carrier protein] reductase I: fabI; enoyl-[acyl-carrier protein] reductase II: JDM1_0759. Alternatively: Dodecanoyl-[acyl-carrier protein] + NADP+ <=> trans-Dodec-2-enoyl-[acp] + NADPH + H+ (R04725, EC 1.3.1.10). Catalysed by enoyl-[acyl-carrier protein] reductase I: fabI.
21) Dodecanoyl-[acyl-carrier protein] + Malonyl-[acyl-carrier protein] <=> 3-Oxotetradecanoyl-[acp]. Dodecanoyl-[acyl-carrier protein] + Malonyl-[acyl-carrier protein] <=> 3-Oxotetradecanoyl-[acp] + CO2 + Acyl-carrier protein (R04726, EC 2.3.1.179). Catalysed by 3-oxoacyl-[acyl-carrier-protein] synthase II: fabF.
22) 3-Oxotetradecanoyl-[acp] <=> (3R)-3-Hydroxytetradecanoyl-[acyl-carrier protein]. (3R)-3-Hydroxytetradecanoyl-[acyl-carrier protein] + NADP+ <=> 3-Oxotetradecanoyl-[acp] + NADPH + H+ (R04566, EC 1.1.1.100). Catalysed by 3-oxoacyl-[acyl-carrier protein] reductase: fabG1, fabG.
23) (3R)-3-Hydroxytetradecanoyl-[acyl-carrier protein] <=> trans-Tetradec-2-enoyl-[acp]. (3R)-3-Hydroxytetradecanoyl-[acyl-carrier protein] <=> trans-Tetradec-2-enoyl-[acp] + H2O (R04568, EC 4.2.1.59). Catalysed by 3-hydroxyacyl-[acyl-carrier-protein] dehydratase: fabZ1, fabZ2.
24) trans-Tetradec-2-enoyl-[acp] <=> Tetradecanoyl-[acp]. Tetradecanoyl-[acp] + NAD+ <=> trans-Tetradec-2-enoyl-[acp] + NADH + H+ (R04966, EC 1.3.1.9). Catalysed by enoyl-[acyl-carrier protein] reductase I: fabI; enoyl-[acyl-carrier protein] reductase II: JDM1_0759. Alternatively: Tetradecanoyl-[acp] + NADP+ <=> trans-Tetradec-2-enoyl-[acp] + NADPH + H+ (R04967, EC 1.3.1.10). Catalysed by enoyl-[acyl-carrier protein] reductase I: fabI.
25) Tetradecanoyl-[acp] + Malonyl-[acyl-carrier protein] <=> 3-Oxohexadecanoyl-[acp]. Tetradecanoyl-[acp] + Malonyl-[acyl-carrier protein] <=> 3-Oxohexadecanoyl-[acp] + CO2 + Acyl-carrier protein (R04968, EC 2.3.1.179). Catalysed by 3-oxoacyl-[acyl-carrier-protein] synthase II: fabF.
26) 3-Oxohexadecanoyl-[acp] <=> (3R)-3-Hydroxypalmitoyl-[acyl-carrier protein]. (3R)-3-Hydroxypalmitoyl-[acyl-carrier protein] + NADP+ <=> 3-Oxohexadecanoyl-[acp] + NADPH + H+ (R04543, EC 1.1.1.100). Catalysed by 3-oxoacyl-[acyl-carrier protein] reductase: fabG1, fabG.
27) (3R)-3-Hydroxypalmitoyl-[acyl-carrier protein] <=> trans-Hexadec-2-enoyl-[acp]. (3R)-3-Hydroxypalmitoyl-[acyl-carrier protein] <=> trans-Hexadec-2-enoyl-[acp] + H2O (R04544, EC 4.2.1.59). Catalysed by 3-hydroxyacyl-[acyl-carrier-protein] dehydratase: fabZ1, fabZ2.
28) trans-Hexadec-2-enoyl-[acp] <=> Hexadecanoyl-[acp]. Hexadecanoyl-[acp] + NAD+ <=> trans-Hexadec-2-enoyl-[acp] + NADH + H+ (R04969, EC 1.3.1.9). Catalysed by enoyl-[acyl-carrier protein] reductase I: fabI; enoyl-[acyl-carrier protein] reductase II: JDM1_0759. Alternatively: Hexadecanoyl-[acp] + NADP+ <=> trans-Hexadec-2-enoyl-[acp] + NADPH + H+ (R04970, EC 1.3.1.10). Catalysed by enoyl-[acyl-carrier protein] reductase I: fabI.

## Pentose phosphate pathway (Pentose phosphate cycle) (module M00004, complete in this genome)
1) beta-D-Glucose 6-phosphate <=> D-Glucono-1,5-lactone 6-phosphate. beta-D-Glucose 6-phosphate + NADP+ <=> D-Glucono-1,5-lactone 6-phosphate + NADPH + H+ (R02736, EC 1.1.1.363, 1.1.1.49). Catalysed by glucose-6-phosphate 1-dehydrogenase: gpd (JDM1_2150). Alternatively: beta-D-Glucose 6-phosphate + NAD+ <=> D-Glucono-1,5-lactone 6-phosphate + NADH + H+ (R10907, EC 1.1.1.363). Catalysed by glucose-6-phosphate 1-dehydrogenase: gpd.
2) D-Glucono-1,5-lactone 6-phosphate <=> 6-Phospho-D-gluconate. D-Glucono-1,5-lactone 6-phosphate + H2O <=> 6-Phospho-D-gluconate (R02035, EC 3.1.1.31). Catalysed by 6-phosphogluconolactonase: JDM1_1856.
3) 6-Phospho-D-gluconate <=> D-Ribulose 5-phosphate. 6-Phospho-D-gluconate + NADP+ <=> D-Ribulose 5-phosphate + CO2 + NADPH + H+ (R01528, EC 1.1.1.44). Catalysed by 6-phosphogluconate dehydrogenase: gnd1 (JDM1_1059), gnd2 (JDM1_1292). Alternatively: 6-Phospho-D-gluconate + NAD+ <=> D-Ribulose 5-phosphate + CO2 + NADH + H+ (R10221, EC 1.1.1.343). Catalysed by 6-phosphogluconate dehydrogenase: gnd1, gnd2.
4) D-Ribulose 5-phosphate <=> D-Xylulose 5-phosphate (R01529, EC 5.1.3.1). Catalysed by ribulose-phosphate 3-epimerase: rpe (JDM1_1362).
5) From the product of step 3: D-Ribulose 5-phosphate <=> D-Ribose 5-phosphate. D-Ribose 5-phosphate <=> D-Ribulose 5-phosphate (R01056, EC 5.3.1.6). Catalysed by ribose 5-phosphate isomerase A: rpiA2 (JDM1_0317), rpiA1 (JDM1_0541).
6) D-Ribose 5-phosphate + D-Xylulose 5-phosphate <=> Sedoheptulose 7-phosphate + D-Glyceraldehyde 3-phosphate. Sedoheptulose 7-phosphate + D-Glyceraldehyde 3-phosphate <=> D-Ribose 5-phosphate + D-Xylulose 5-phosphate (R01641, EC 2.2.1.1). Catalysed by transketolase: tkt2 (JDM1_0893), tkt4 (JDM1_2824).
7) Sedoheptulose 7-phosphate + D-Glyceraldehyde 3-phosphate <=> D-Erythrose 4-phosphate + D-Fructose 6-phosphate (R08575, EC 2.2.1.2). Catalysed by transaldolase: tal2 (JDM1_2825).
8) D-Erythrose 4-phosphate + D-Xylulose 5-phosphate <=> D-Fructose 6-phosphate + D-Glyceraldehyde 3-phosphate. D-Fructose 6-phosphate + D-Glyceraldehyde 3-phosphate <=> D-Erythrose 4-phosphate + D-Xylulose 5-phosphate (R01067, EC 2.2.1.1). Catalysed by transketolase: tkt2, tkt4.
9) D-Fructose 6-phosphate <=> alpha-D-Glucose 6-phosphate. alpha-D-Glucose 6-phosphate <=> D-Fructose 6-phosphate (R13199, EC 5.3.1.9). Catalysed by glucose-6-phosphate isomerase: pgi (JDM1_2014).
10) alpha-D-Glucose 6-phosphate <=> beta-D-Glucose 6-phosphate (R02739, EC 5.3.1.9). Catalysed by glucose-6-phosphate isomerase: pgi.

## De novo purine biosynthesis, PRPP + glutamine => IMP (module M00048, complete in this genome)
1) 5-Phospho-alpha-D-ribose 1-diphosphate + L-Glutamine <=> 5-Phosphoribosylamine. 5-Phosphoribosylamine + Diphosphate + L-Glutamate <=> L-Glutamine + 5-Phospho-alpha-D-ribose 1-diphosphate + H2O (R01072, EC 2.4.2.14). Catalysed by amidophosphoribosyltransferase: purF (JDM1_2182).
2) 5-Phosphoribosylamine <=> 5'-Phosphoribosylglycinamide. ATP + 5-Phosphoribosylamine + Glycine <=> ADP + Orthophosphate + 5'-Phosphoribosylglycinamide (R04144, EC 6.3.4.13). Catalysed by phosphoribosylamine---glycine ligase: purD (JDM1_2178).
3) 5'-Phosphoribosylglycinamide <=> 5'-Phosphoribosyl-N-formylglycinamide. 10-Formyltetrahydrofolate + 5'-Phosphoribosylglycinamide <=> Tetrahydrofolate + 5'-Phosphoribosyl-N-formylglycinamide (R04325, EC 2.1.2.2). Catalysed by phosphoribosylglycinamide formyltransferase 1: purN (JDM1_2180).
4) 5'-Phosphoribosyl-N-formylglycinamide <=> 2-(Formamido)-N1-(5'-phosphoribosyl)acetamidine. ATP + 5'-Phosphoribosyl-N-formylglycinamide + L-Glutamine + H2O <=> ADP + Orthophosphate + 2-(Formamido)-N1-(5'-phosphoribosyl)acetamidine + L-Glutamate (R04463, EC 6.3.5.3). Catalysed by phosphoribosylformylglycinamidine synthase subunit PurS: purS (JDM1_2185); phosphoribosylformylglycinamidine synthase subunit PurQ / glutaminase: purQ (JDM1_2184); phosphoribosylformylglycinamidine synthase subunit PurL: purL (JDM1_2183).
5) 2-(Formamido)-N1-(5'-phosphoribosyl)acetamidine <=> Aminoimidazole ribotide. ATP + 2-(Formamido)-N1-(5'-phosphoribosyl)acetamidine <=> ADP + Orthophosphate + Aminoimidazole ribotide (R04208, EC 6.3.3.1). Catalysed by phosphoribosylformylglycinamidine cyclo-ligase: purM (JDM1_2181).
6) Aminoimidazole ribotide <=> 5-Carboxyamino-1-(5-phospho-D-ribosyl)imidazole. ATP + Aminoimidazole ribotide + HCO3- <=> ADP + Orthophosphate + 5-Carboxyamino-1-(5-phospho-D-ribosyl)imidazole (R07404, EC 6.3.4.18). Catalysed by 5-(carboxyamino)imidazole ribonucleotide synthase: purK2 (JDM1_0938), purK1 (JDM1_2187).
7) 5-Carboxyamino-1-(5-phospho-D-ribosyl)imidazole <=> 1-(5-Phospho-D-ribosyl)-5-amino-4-imidazolecarboxylate (R07405, EC 5.4.99.18). Catalysed by 5-(carboxyamino)imidazole ribonucleotide mutase: purE (JDM1_2188).
8) 1-(5-Phospho-D-ribosyl)-5-amino-4-imidazolecarboxylate <=> 1-(5'-Phosphoribosyl)-5-amino-4-(N-succinocarboxamide)-imidazole. ATP + 1-(5-Phospho-D-ribosyl)-5-amino-4-imidazolecarboxylate + L-Aspartate <=> ADP + Orthophosphate + 1-(5'-Phosphoribosyl)-5-amino-4-(N-succinocarboxamide)-imidazole (R04591, EC 6.3.2.6). Catalysed by phosphoribosylaminoimidazole-succinocarboxamide synthase: purC (JDM1_2186).
9) 1-(5'-Phosphoribosyl)-5-amino-4-(N-succinocarboxamide)-imidazole <=> 1-(5'-Phosphoribosyl)-5-amino-4-imidazolecarboxamide. 1-(5'-Phosphoribosyl)-5-amino-4-(N-succinocarboxamide)-imidazole <=> Fumarate + 1-(5'-Phosphoribosyl)-5-amino-4-imidazolecarboxamide (R04559, EC 4.3.2.2). Catalysed by adenylosuccinate lyase: purB (JDM1_2623).
10) 1-(5'-Phosphoribosyl)-5-amino-4-imidazolecarboxamide <=> 1-(5'-Phosphoribosyl)-5-formamido-4-imidazolecarboxamide. 10-Formyltetrahydrofolate + 1-(5'-Phosphoribosyl)-5-amino-4-imidazolecarboxamide <=> Tetrahydrofolate + 1-(5'-Phosphoribosyl)-5-formamido-4-imidazolecarboxamide (R04560, EC 2.1.2.3). Catalysed by phosphoribosylaminoimidazolecarboxamide formyltransferase / IMP cyclohydrolase: purH (JDM1_2179).
11) 1-(5'-Phosphoribosyl)-5-formamido-4-imidazolecarboxamide <=> IMP. IMP + H2O <=> 1-(5'-Phosphoribosyl)-5-formamido-4-imidazolecarboxamide (R01127, EC 3.5.4.10). Catalysed by phosphoribosylaminoimidazolecarboxamide formyltransferase / IMP cyclohydrolase: purH.

## Histidine biosynthesis, PRPP => histidine (module M00026, complete in this genome)
1) 5-Phospho-alpha-D-ribose 1-diphosphate <=> 1-(5-Phospho-D-ribosyl)-ATP. 1-(5-Phospho-D-ribosyl)-ATP + Diphosphate <=> ATP + 5-Phospho-alpha-D-ribose 1-diphosphate (R01071, EC 2.4.2.17). Catalysed by ATP phosphoribosyltransferase: hisG (JDM1_2060); ATP phosphoribosyltransferase regulatory subunit: hisX (JDM1_2061).
2) 1-(5-Phospho-D-ribosyl)-ATP <=> Phosphoribosyl-AMP. 1-(5-Phospho-D-ribosyl)-ATP + H2O <=> Phosphoribosyl-AMP + Diphosphate (R04035, EC 3.6.1.31). Catalysed by phosphoribosyl-ATP pyrophosphohydrolase: hisE (JDM1_2053).
3) Phosphoribosyl-AMP <=> 5-(5-Phospho-D-ribosylaminoformimino)-1-(5-phosphoribosyl)-imidazole-4-carboxamide. Phosphoribosyl-AMP + H2O <=> 5-(5-Phospho-D-ribosylaminoformimino)-1-(5-phosphoribosyl)-imidazole-4-carboxamide (R04037, EC 3.5.4.19). Catalysed by phosphoribosyl-AMP cyclohydrolase: hisI (JDM1_2054).
4) 5-(5-Phospho-D-ribosylaminoformimino)-1-(5-phosphoribosyl)-imidazole-4-carboxamide <=> N-(5'-Phospho-D-1'-ribulosylformimino)-5-amino-1-(5''-phospho-D-ribosyl)-4-imidazolecarboxamide (R04640, EC 5.3.1.16). Catalysed by phosphoribosylformimino-5-aminoimidazole carboxamide ribotide isomerase: hisA (JDM1_2056).
5) N-(5'-Phospho-D-1'-ribulosylformimino)-5-amino-1-(5''-phospho-D-ribosyl)-4-imidazolecarboxamide <=> D-erythro-1-(Imidazol-4-yl)glycerol 3-phosphate. N-(5'-Phospho-D-1'-ribulosylformimino)-5-amino-1-(5''-phospho-D-ribosyl)-4-imidazolecarboxamide + L-Glutamine <=> D-erythro-1-(Imidazol-4-yl)glycerol 3-phosphate + 1-(5'-Phosphoribosyl)-5-amino-4-imidazolecarboxamide + L-Glutamate (R04558, EC 4.3.2.10). Catalysed by imidazole glycerol-phosphate synthase subunit HisF: hisF (JDM1_2055); imidazole glycerol-phosphate synthase subunit HisH: hisH (JDM1_2057).
6) D-erythro-1-(Imidazol-4-yl)glycerol 3-phosphate <=> 3-(Imidazol-4-yl)-2-oxopropyl phosphate. D-erythro-1-(Imidazol-4-yl)glycerol 3-phosphate <=> 3-(Imidazol-4-yl)-2-oxopropyl phosphate + H2O (R03457, EC 4.2.1.19). Catalysed by imidazoleglycerol-phosphate dehydratase: hisB (JDM1_2058).
7) 3-(Imidazol-4-yl)-2-oxopropyl phosphate <=> L-Histidinol phosphate. L-Histidinol phosphate + 2-Oxoglutarate <=> 3-(Imidazol-4-yl)-2-oxopropyl phosphate + L-Glutamate (R03243, EC 2.6.1.9). Catalysed by histidinol-phosphate aminotransferase: hisC (JDM1_2052).
8) L-Histidinol phosphate <=> L-Histidinol. L-Histidinol phosphate + H2O <=> L-Histidinol + Orthophosphate (R03013, EC 3.1.3.15). Catalysed by histidinol-phosphatase (PHP family): hisK (JDM1_2062).
9) L-Histidinol <=> L-Histidinal. L-Histidinol + NAD+ <=> L-Histidinal + NADH + H+ (R03012, EC 1.1.1.23). Catalysed by histidinol dehydrogenase: hisD (JDM1_2059).
10) L-Histidinal <=> L-Histidine. L-Histidinal + H2O + NAD+ <=> L-Histidine + NADH + H+ (R01163, EC 1.1.1.23). Catalysed by histidinol dehydrogenase: hisD.

## Glycolysis (Embden-Meyerhof pathway), glucose => pyruvate (module M00001, complete in this genome)
1) alpha-D-Glucose <=> alpha-D-Glucose 6-phosphate. ATP + alpha-D-Glucose <=> ADP + alpha-D-Glucose 6-phosphate (R01786, EC 2.7.1.2). Catalysed by glucokinase: glk (JDM1_1318).
2) alpha-D-Glucose 6-phosphate <=> D-Fructose 6-phosphate. Reaction R13199 (pgi), as in step 9 of module M00004.
3) D-Fructose 6-phosphate <=> D-Fructose 1,6-bisphosphate. ATP + D-Fructose 6-phosphate <=> ADP + D-Fructose 1,6-bisphosphate (R00756, EC 2.7.1.11). Catalysed by 6-phosphofructokinase 1: pfkA (JDM1_1596).
4) D-Fructose 1,6-bisphosphate <=> Glycerone phosphate + D-Glyceraldehyde 3-phosphate (R01068, EC 4.1.2.13). Catalysed by fructose-bisphosphate aldolase, class II: fba (JDM1_0293).
5) Glycerone phosphate <=> D-Glyceraldehyde 3-phosphate. D-Glyceraldehyde 3-phosphate <=> Glycerone phosphate (R01015, EC 5.3.1.1). Catalysed by triosephosphate isomerase (TIM): tpiA (JDM1_0655).
6) D-Glyceraldehyde 3-phosphate <=> 3-Phospho-D-glyceroyl phosphate. D-Glyceraldehyde 3-phosphate + Orthophosphate + NAD+ <=> 3-Phospho-D-glyceroyl phosphate + NADH + H+ (R01061, EC 1.2.1.12). Catalysed by glyceraldehyde 3-phosphate dehydrogenase (phosphorylating): gapB (JDM1_0653).
7) 3-Phospho-D-glyceroyl phosphate <=> 3-Phospho-D-glycerate. ATP + 3-Phospho-D-glycerate <=> ADP + 3-Phospho-D-glyceroyl phosphate (R01512, EC 2.7.2.3). Catalysed by phosphoglycerate kinase: pgk (JDM1_0654).
8) 3-Phospho-D-glycerate <=> 2-Phospho-D-glycerate. 2-Phospho-D-glycerate <=> 3-Phospho-D-glycerate (R01518, EC 5.4.2.11). Catalysed by 2,3-bisphosphoglycerate-dependent phosphoglycerate mutase: pgm2 (JDM1_0538), pmg9 (JDM1_2535).
9) 2-Phospho-D-glycerate <=> Phosphoenolpyruvate. 2-Phospho-D-glycerate <=> Phosphoenolpyruvate + H2O (R00658, EC 4.2.1.11). Catalysed by enolase 1/2/3: enoA1 (JDM1_0656), eno (JDM1_1614).
10) Phosphoenolpyruvate <=> Pyruvate. ATP + Pyruvate <=> ADP + Phosphoenolpyruvate (R00200, EC 2.7.1.40). Catalysed by pyruvate kinase: pyk (JDM1_1595).

## Lysine biosynthesis, acetyl-DAP pathway, aspartate => lysine (module M00525, complete in this genome)
1) L-Aspartate <=> 4-Phospho-L-aspartate. ATP + L-Aspartate <=> ADP + 4-Phospho-L-aspartate (R00480, EC 2.7.2.4). Catalysed by aspartate kinase: thrA1 (JDM1_0812), thrA2 (JDM1_1931).
2) 4-Phospho-L-aspartate <=> L-Aspartate 4-semialdehyde. L-Aspartate 4-semialdehyde + Orthophosphate + NADP+ <=> 4-Phospho-L-aspartate + NADPH + H+ (R02291, EC 1.2.1.11). Catalysed by aspartate-semialdehyde dehydrogenase: asd2 (JDM1_2067).
3) L-Aspartate 4-semialdehyde <=> (2S,4S)-4-Hydroxy-2,3,4,5-tetrahydrodipicolinate. L-Aspartate 4-semialdehyde + Pyruvate <=> (2S,4S)-4-Hydroxy-2,3,4,5-tetrahydrodipicolinate + H2O (R10147, EC 4.3.3.7). Catalysed by 4-hydroxy-tetrahydrodipicolinate synthase: dapA1 (JDM1_1779), dapA2 (JDM1_2153).
4) (2S,4S)-4-Hydroxy-2,3,4,5-tetrahydrodipicolinate <=> 2,3,4,5-Tetrahydrodipicolinate. 2,3,4,5-Tetrahydrodipicolinate + NAD+ + H2O <=> (2S,4S)-4-Hydroxy-2,3,4,5-tetrahydrodipicolinate + NADH + H+ (R04198, EC 1.17.1.8). Catalysed by 4-hydroxy-tetrahydrodipicolinate reductase: dapB (JDM1_1576). Alternatively: 2,3,4,5-Tetrahydrodipicolinate + NADP+ + H2O <=> (2S,4S)-4-Hydroxy-2,3,4,5-tetrahydrodipicolinate + NADPH + H+ (R04199, EC 1.17.1.8). Catalysed by 4-hydroxy-tetrahydrodipicolinate reductase: dapB.
5) 2,3,4,5-Tetrahydrodipicolinate <=> N-Acetyl-L-2-amino-6-oxopimelate. 2,3,4,5-Tetrahydrodipicolinate + Acetyl-CoA + H2O <=> N-Acetyl-L-2-amino-6-oxopimelate + CoA (R04364, EC 2.3.1.89). Catalysed by tetrahydrodipicolinate N-acetyltransferase: dapD (JDM1_1897).
6) N-Acetyl-L-2-amino-6-oxopimelate <=> N6-Acetyl-LL-2,6-diaminoheptanedioate. N6-Acetyl-LL-2,6-diaminoheptanedioate + 2-Oxoglutarate <=> N-Acetyl-L-2-amino-6-oxopimelate + L-Glutamate (R04467, EC 2.6.1.-). Catalysed by aminotransferase: JDM1_0727, araT1 (JDM1_1082), araT2 (JDM1_2152).
7) N6-Acetyl-LL-2,6-diaminoheptanedioate <=> LL-2,6-Diaminoheptanedioate. N6-Acetyl-LL-2,6-diaminoheptanedioate + H2O <=> Acetate + LL-2,6-Diaminoheptanedioate (R02733, EC 3.5.1.47). Catalysed by N-acetyldiaminopimelate deacetylase: JDM1_1896.
8) LL-2,6-Diaminoheptanedioate <=> meso-2,6-Diaminoheptanedioate (R02735, EC 5.1.1.7). Catalysed by diaminopimelate epimerase: dapF (JDM1_1829).
9) meso-2,6-Diaminoheptanedioate <=> L-Lysine. meso-2,6-Diaminoheptanedioate <=> L-Lysine + CO2 (R00451, EC 4.1.1.20). Catalysed by diaminopimelate decarboxylase: lysA (JDM1_1442).

## Methionine biosynthesis, aspartate => homoserine => methionine (module M00017, complete in this genome)
1) L-Aspartate <=> 4-Phospho-L-aspartate. Reaction R00480 (thrA1, thrA2), as in step 1 of module M00525.
2) 4-Phospho-L-aspartate <=> L-Aspartate 4-semialdehyde. Reaction R02291 (asd2), as in step 2 of module M00525.
3) L-Aspartate 4-semialdehyde <=> L-Homoserine. L-Homoserine + NAD+ <=> L-Aspartate 4-semialdehyde + NADH + H+ (R01773, EC 1.1.1.3). Catalysed by homoserine dehydrogenase: hom2 (JDM1_0468), hom1 (JDM1_2041). Alternatively: L-Homoserine + NADP+ <=> L-Aspartate 4-semialdehyde + NADPH + H+ (R01775, EC 1.1.1.3). Catalysed by homoserine dehydrogenase: hom2, hom1.
4) L-Homoserine <=> O-Succinyl-L-homoserine. Succinyl-CoA + L-Homoserine <=> CoA + O-Succinyl-L-homoserine (R01777, EC 2.3.1.46). Catalysed by homoserine O-succinyltransferase/O-acetyltransferase: metA (JDM1_2043).
5) O-Succinyl-L-homoserine <=> L-Cystathionine. O-Succinyl-L-homoserine + L-Cysteine <=> L-Cystathionine + Succinate (R03260, EC 2.5.1.48). Catalysed by cystathionine gamma-synthase: metB (JDM1_2113).
6) From the product of step 3: L-Homoserine <=> O-Phospho-L-homoserine. ATP + L-Homoserine <=> ADP + O-Phospho-L-homoserine (R01771, EC 2.7.1.39). Catalysed by homoserine kinase: thrB (JDM1_0469).
7) O-Phospho-L-homoserine <=> L-Cystathionine. Reaction R13363. No gene is listed for this step.
8) L-Cystathionine <=> L-Homocysteine. L-Cystathionine + H2O <=> L-Homocysteine + Ammonia + Pyruvate (R01286, EC 4.4.1.13). Catalysed by cysteine-S-conjugate beta-lyase: metC1 (JDM1_0227); cysteine-S-conjugate beta-lyase: JDM1_2207, patB (JDM1_2316), metC2 (JDM1_2806).
9) L-Homocysteine <=> L-Methionine. 5-Methyltetrahydrofolate + L-Homocysteine <=> Tetrahydrofolate + L-Methionine (R00946, EC 2.1.1.13). Catalysed by methionine synthase / methylenetetrahydrofolate reductase (NADH): metH (JDM1_1153). Alternatively: 5-Methyltetrahydropteroyltri-L-glutamate + L-Homocysteine <=> Tetrahydropteroyltri-L-glutamate + L-Methionine (R04405, EC 2.1.1.14). Catalysed by 5-methyltetrahydropteroyltriglutamate--homocysteine methyltransferase: metE (JDM1_1154).

## Riboflavin biosynthesis, plants and bacteria, GTP => riboflavin/FMN/FAD (module M00125, complete in this genome)
1) GTP <=> 2,5-Diamino-6-(5-phospho-D-ribosylamino)pyrimidin-4(3H)-one. GTP + 4 H2O <=> Formate + 2,5-Diamino-6-(5-phospho-D-ribosylamino)pyrimidin-4(3H)-one + 2 Orthophosphate (R00425, EC 3.5.4.25). Catalysed by 3,4-dihydroxy 2-butanone 4-phosphate synthase / GTP cyclohydrolase II: ribA (JDM1_1200).
2) 2,5-Diamino-6-(5-phospho-D-ribosylamino)pyrimidin-4(3H)-one <=> 5-Amino-6-(5'-phosphoribosylamino)uracil. 2,5-Diamino-6-(5-phospho-D-ribosylamino)pyrimidin-4(3H)-one + H2O <=> 5-Amino-6-(5'-phosphoribosylamino)uracil + Ammonia (R03459, EC 3.5.4.26). Catalysed by diaminohydroxyphosphoribosylaminopyrimidine deaminase / 5-amino-6-(5-phosphoribosylamino)uracil reductase: JDM1_1198.
3) 5-Amino-6-(5'-phosphoribosylamino)uracil <=> 5-Amino-6-(5'-phospho-D-ribitylamino)uracil. 5-Amino-6-(5'-phospho-D-ribitylamino)uracil + NADP+ <=> 5-Amino-6-(5'-phosphoribosylamino)uracil + NADPH + H+ (R03458, EC 1.1.1.193). Catalysed by diaminohydroxyphosphoribosylaminopyrimidine deaminase / 5-amino-6-(5-phosphoribosylamino)uracil reductase: JDM1_1198.
4) 5-Amino-6-(5'-phospho-D-ribitylamino)uracil <=> 5-Amino-6-(1-D-ribitylamino)uracil. 5-Amino-6-(5'-phospho-D-ribitylamino)uracil + H2O <=> 5-Amino-6-(1-D-ribitylamino)uracil + Orthophosphate (R07280, EC 3.1.3.104). Catalysed by 5-amino-6-(5-phospho-D-ribitylamino)uracil phosphatase: JDM1_1449.
5) New starting compound: D-Ribulose 5-phosphate <=> L-3,4-Dihydroxybutan-2-one 4-phosphate. D-Ribulose 5-phosphate <=> L-3,4-Dihydroxybutan-2-one 4-phosphate + Formate (R07281, EC 4.1.99.12). Catalysed by 3,4-dihydroxy 2-butanone 4-phosphate synthase / GTP cyclohydrolase II: ribA.
6) 5-Amino-6-(1-D-ribitylamino)uracil + L-3,4-Dihydroxybutan-2-one 4-phosphate <=> 6,7-Dimethyl-8-(D-ribityl)lumazine. 5-Amino-6-(1-D-ribitylamino)uracil + L-3,4-Dihydroxybutan-2-one 4-phosphate <=> 6,7-Dimethyl-8-(D-ribityl)lumazine + 2 H2O + Orthophosphate (R04457, EC 2.5.1.78). Catalysed by 6,7-dimethyl-8-ribityllumazine synthase: ribH (JDM1_1201).
7) 6,7-Dimethyl-8-(D-ribityl)lumazine <=> Riboflavin. 2 6,7-Dimethyl-8-(D-ribityl)lumazine <=> Riboflavin + 5-Amino-6-(1-D-ribitylamino)uracil (R00066, EC 2.5.1.9). Catalysed by riboflavin synthase: JDM1_1199.
8) Riboflavin <=> FMN. ATP + Riboflavin <=> ADP + FMN (R00549, EC 2.7.1.26). Catalysed by riboflavin kinase / FMN adenylyltransferase: ribC1 (JDM1_0708), ribC2 (JDM1_1695).
9) FMN <=> FAD. ATP + FMN <=> Diphosphate + FAD (R00161, EC 2.7.7.2). Catalysed by riboflavin kinase / FMN adenylyltransferase: ribC1, ribC2.

## Deoxyribonucleotide biosynthesis, ADP/GDP/CDP/UDP => dATP/dGTP/dCTP/dUTP (module M00053, complete in this genome)
1) ADP <=> dADP. dADP + Thioredoxin disulfide + H2O <=> Thioredoxin + ADP (R02017, EC 1.17.4.1). Catalysed by ribonucleoside-diphosphate reductase alpha chain: nrdE (JDM1_0566); ribonucleoside-diphosphate reductase beta chain: nrdF (JDM1_0565).
2) dADP <=> dATP. ATP + dADP <=> ADP + dATP (R01137, EC 2.7.4.6). Catalysed by nucleoside-diphosphate kinase: ndk (JDM1_0223).
3) New starting compound: GDP <=> dGDP. dGDP + Thioredoxin disulfide + H2O <=> GDP + Thioredoxin (R02019, EC 1.17.4.1). Catalysed by ribonucleoside-diphosphate reductase alpha chain: nrdE; ribonucleoside-diphosphate reductase beta chain: nrdF.
4) dGDP <=> dGTP. ATP + dGDP <=> ADP + dGTP (R01857, EC 2.7.4.6). Catalysed by nucleoside-diphosphate kinase: ndk.
5) New starting compound: CDP <=> dCDP. dCDP + Thioredoxin disulfide + H2O <=> Thioredoxin + CDP (R02024, EC 1.17.4.1). Catalysed by ribonucleoside-diphosphate reductase alpha chain: nrdE; ribonucleoside-diphosphate reductase beta chain: nrdF.
6) dCDP <=> dCTP. ATP + dCDP <=> ADP + dCTP (R02326, EC 2.7.4.6). Catalysed by nucleoside-diphosphate kinase: ndk.
7) New starting compound: UDP <=> dUDP. dUDP + Thioredoxin disulfide + H2O <=> Thioredoxin + UDP (R02018, EC 1.17.4.1). Catalysed by ribonucleoside-diphosphate reductase alpha chain: nrdE; ribonucleoside-diphosphate reductase beta chain: nrdF.
8) dUDP <=> dUTP. ATP + dUDP <=> ADP + dUTP (R02331, EC 2.7.4.6). Catalysed by nucleoside-diphosphate kinase: ndk.
